One subsystem of AGORA2 Helicobacter pylori HPAG1, a genome-scale metabolic model of Helicobacter pylori HPAG1, version 2.01: 13 reactions and 13 genes.
Reactions are grouped by the subsystem they have in other AGORA2 strains.

1. L-2-amino-3-oxobutanoate decarboxylation (spontaneous), EC 1.1.1.381
   L-2-amino-3-oxobutanoic acid + H+ => ammonioacetone + CO2  (cytoplasm)
   Genes: WP_000690574.1 or HPAG1_RS03160

2. aspartate kinase, irreversible
   L-aspartate + ATP => 4-Phospho-L-aspartate + ADP  (cytoplasm)
   Genes: 357544.13.1217.peg

3. aspartate-semialdehyde dehydrogenase, EC 1.2.1.11
   L-Aspartate 4-semialdehyde + NADP+ + phosphate <=> 4-Phospho-L-aspartate + H+ + NADPH  (cytoplasm)
   Genes: 357544.13.1173_2.peg

4. choline dehydrogenase, EC 1.1.1.-, 1.1.1.1
   Choline + NAD+ => betaine aldehyde + H+ + NADH  (cytoplasm)
   Genes: HPAG1_RS05290

5. homoserine dehydrogenase (NADH), EC 1.1.1.3
   L-homoserine + NAD+ <=> L-Aspartate 4-semialdehyde + H+ + NADH  (cytoplasm)
   Genes: 357544.13.839.peg

6. homoserine dehydrogenase (NADPH), EC 1.1.1.3
   L-homoserine + NADP+ <=> L-Aspartate 4-semialdehyde + H+ + NADPH  (cytoplasm)
   Genes: 357544.13.839.peg

7. homoserine kinase, EC 2.7.1.39
   ATP + L-homoserine => ADP + H+ + O-phosphonato-L-homoserine(2-)  (cytoplasm)
   Genes: 357544.13.414_6.peg

8. Threonine Synthase, EC 4.2.3.1
   H2O + O-phosphonato-L-homoserine(2-) => phosphate + L-threonine  (cytoplasm)
   Genes: 357544.13.101.peg

9. O-carbamoyl-L-serine ammonia-lyase (decarboxylating; pyruvate-forming)
   H2O + H+ + O-Carbamoyl-L-serine <=> CO2 + 2 Ammonium + Pyruvate  (cytoplasm)
   Genes: WP_000146072.1

10. Phosphoserine Transaminase, EC 2.6.1.52
   3-phosphonatooxypyruvate(3-) + L-glutamate => 2-Oxoglutarate + O-Phospho-L-serine  (cytoplasm)
   Genes: 357544.13.748_2.peg

11. Phosphoserine Phosphatase (L-Serine), EC 3.1.3.3
   H2O + O-Phospho-L-serine => phosphate + L-serine  (cytoplasm)
   Genes: 357544.13.659_4.peg

12. L-Serine hydro-lyase (adding homocysteine)
   Hydrogen sulfide + L-serine => L-cysteine + H2O  (cytoplasm)
   Genes: HPAG1_RS00575

13. Glycine Hydroxymethyltransferase, Reversible, EC 2.1.2.1
   L-serine + 5,6,7,8-Tetrahydrofolate <=> Glycine + H2O + 5,10-Methylenetetrahydrofolate  (cytoplasm)
   Genes: 357544.13.190.peg

Subsystem: Glycine, serine, alanine, and threonine metabolism